One subsystem of Path2Models BMID000000142277, a genome-scale metabolic model of Lactococcus lactis subsp. cremoris UC509.9: 7 reactions and 6 genes.
The model assigns no subsystems; reactions are grouped by the KEGG pathway of their KEGG reaction, so a group may be only a fragment of its pathway. Arrows are two-way because the pipeline did not curate directions.

- H(+) + L-glutamine zwitterion + ADP + phosphate <=> NH4(+) + ATP + L-glutamate in the intracellular. L-Glutamate:ammonia ligase (ADP-forming) (EC 6.3.1.2), encoded by uc509_2179.
- H(+) + 2-oxoglutarate + L-glutamine zwitterion + NADPH <=> NADP(+) + 2 L-glutamate in the intracellular. L-Glutamate:NADP+ oxidoreductase (transaminating) (EC 1.4.1.13), encoded by uc509_1300 or uc509_1301 or uc509_0372 or uc509_2199.
- H(+) + NADH(2-) + 2-oxoglutarate + L-glutamine zwitterion <=> NAD(+) + 2 L-glutamate in the intracellular. L-glutamate:NAD+ oxidoreductase (transaminating) (EC 1.4.1.14), encoded by uc509_1300 or uc509_1301 or uc509_0372 or uc509_2199.
- H2O + NAD(+) + L-glutamate <=> H(+) + NADH(2-) + NH4(+) + 2-oxoglutarate in the intracellular. L-glutamate:NAD+ oxidoreductase (deaminating) (EC 1.4.1.2, 1.4.1.3, 1.4.1.4), encoded by uc509_1300 or uc509_1301.
- H2O + NADP(+) + L-glutamate <=> H(+) + NH4(+) + 2-oxoglutarate + NADPH in the intracellular. L-Glutamate:NADP+ oxidoreductase (deaminating) (EC 1.4.1.13, 1.4.1.2, 1.4.1.3, 1.4.1.4), encoded by uc509_1300 or uc509_1301.
- 3 H(+) + carbamoyl phosphate(2-) + 2 ADP + phosphate <=> CO(2) + NH4(+) + H2O + 2 ATP in the intracellular. Carbon-dioxide:ammonia ligase (ADP-forming,carbamate-phosphorylating) (EC 6.3.4.16), encoded by uc509_2006.
- ATP + carbamate <=> carbamoyl phosphate(2-) + ADP in the intracellular. ATP:carbamate phosphotransferase (EC 2.7.2.2, 6.3.4.16), encoded by uc509_2006.

Subsystem: Nitrogen metabolism